485.9947 (emmamglass/PATHGENN): Pyrimidine metabolism
Organism: Neisseria gonorrhoeae
43 reactions and 40 genes.
The model file names no subsystems; reactions are grouped by the subsystem or pathway that their identifiers have in BiGG, VMH, KEGG or MetaCyc, so a group may be only a fragment of its pathway.
Identifiers like ngo:NGO0605 are KEGG genes, often of other species, which seem to stand in for this genome's matching genes.

1. Cytidylate Kinase, EC 2.7.4.14, 2.7.4.25
   CMP + ATP + H+ <=> CDP + ADP  (cytosol)
   Genes: ngo:NGO0605

2. 2'-Deoxycytidine diphosphate:oxidized-thioredoxin 2'-oxidoreductase, EC 1.17.4.1
   CDP + trdrd <=> H2O + dCDP + trdox  (cytosol)
   Genes: ngk:NGK_1302 or nmi:NMO_1131 or noc:Noc_2527

3. Cytidylate Kinase, EC 2.7.4.14, 2.7.4.25
   dCMP + ATP + H+ <=> dCDP + ADP  (cytosol)
   Genes: ngo:NGO0605

4. Dcdp Phosphotransferase, EC 2.7.4.6
   ATP + dCDP <=> dCTP + ADP  (cytosol)
   Genes: ngo:NGO0597

5. Dctp Deaminase, EC 3.5.4.13
   H2O + H+ + dCTP <=> NH3 + dUTP  (cytosol)
   Genes: ngo:NGO0421

6. Dutp Pyrophosphatase, EC 3.6.1.19, 3.6.1.23
   dUTP + H2O => dUMP + PPi + 2 H+  (cytosol)
   Genes: ngo:NGO0221 or gct:GC56T3_0826 or ngk:NGK_0631

7. 5'-Nucleotidase (Dump), EC 3.1.3.5
   H2O + dUMP => Deoxyuridine + Phosphate  (cytosol)
   Genes: vpn:A21D_00711 or bana:BARAN1_0251 or hip:CGSHiEE_04680 or ncz:NCTC10294_01471 or pib:BBD41_29180 or ngo:NGO1058

8. ATP:dUMP phosphotransferase, EC 2.7.4.4, 2.7.4.9
   ATP + H+ + dUMP <=> ADP + dUDP  (cytosol)
   Genes: ngo:NGO0239

9. 2'-Deoxyuridine 5'-diphosphate:oxidized-thioredoxin, EC 1.17.4.1
   UDP + trdrd <=> dUDP + H2O + trdox  (cytosol)
   Genes: ngk:NGK_1302 or nmi:NMO_1131 or noc:Noc_2527

10. Dudp Phosphotransferase, EC 2.7.4.6
   ATP + dUDP <=> ADP + dUTP  (cytosol)
   Genes: ngo:NGO0597

11. Thioredoxin Reductase (Nadph), EC 1.6.4.5, 1.8.1.9
   NADPH + H+ + trdox <=> NADP + trdrd  (cytosol)
   Genes: myv:G155_13275 or sali:L593_11230 or ngo:NGO0580 or git:C6V83_10585 or ipo:Ilyop_2474

12. 5,10-Methylenetetrahydrofolate:dUMP C-methyltransferase, EC 2.1.1.45
   5-10-Methylenetetrahydrofolate + dUMP => dTMP + Dihydrofolate  (cytosol)
   Genes: ngk:NGK_1590

13. 5'-nucleotidase (dTMP), EC 3.1.3.35, 3.1.3.5
   dTMP + H2O => Thymidine + Phosphate  (cytosol)
   Genes: vpn:A21D_00711 or bana:BARAN1_0251 or hip:CGSHiEE_04680 or ncz:NCTC10294_01471 or pib:BBD41_29180 or ngo:NGO1058

14. Thymidylate Kinase, EC 2.7.4.12, 2.7.4.13, 2.7.4.9
   ATP + H+ + dTMP <=> ADP + dTDP  (cytosol)
   Genes: ngo:NGO0239

15. Dtdp Phosphotransferase, EC 2.7.4.6
   dTDP + ATP <=> ADP + TTP  (cytosol)
   Genes: ngo:NGO0597

16. ATP:CDP phosphotransferase, EC 2.7.4.6
   ATP + CDP <=> ADP + CTP  (cytosol)
   Genes: ngo:NGO0597

17. CTP aminohydrolase, EC 3.5.4.13
   H2O + CTP + H+ <=> NH3 + UTP  (cytosol)
   Genes: ngo:NGO0421

18. CTP synthase, EC 6.3.4.2
   H2O + ATP + L-Glutamine + UTP => CTP + ADP + Phosphate + L-Glutamate + 2 H+  (cytosol)
   Genes: ngo:NGO1212

19. Utp:Ammonia Ligase (Adp-Forming), EC 6.3.4.2
   ATP + NH3 + UTP => ADP + Phosphate + CTP + 2 H+  (cytosol)
   Genes: ngo:NGO1212

20. ATP:UDP phosphotransferase, EC 2.7.4.6
   ATP + UDP <=> ADP + UTP  (cytosol)
   Genes: ngo:NGO0597

21. 5'-Nucleotidase (Dcmp), EC 3.1.3.-, 3.1.3.5
   H2O + dCMP => Deoxycytidine + Phosphate  (cytosol)
   Genes: vpn:A21D_00711 or bana:BARAN1_0251 or hip:CGSHiEE_04680 or ncz:NCTC10294_01471 or pib:BBD41_29180 or ngo:NGO1058

22. 2',3'-Cyclic UMP 3'-nucleotidohydrolase, EC 3.1.4.16
   2',3'-Cyclic UMP + H2O <=> 3'-UMP + H+  (cytosol)
   Genes: vpn:A21D_00711

23. 3'-nucleotidase (3'-UMP), EC 3.1.3.6
   H2O + 3'-UMP => Phosphate + Uridine  (cytosol)
   Genes: vpn:A21D_00711

24. Cytidine-5'-Monophosphate Phosphohydrolase, EC 3.1.3.5, 3.1.3.91
   H2O + CMP => Cytidine + Phosphate  (cytosol)
   Genes: vpn:A21D_00711 or bana:BARAN1_0251 or hip:CGSHiEE_04680 or ncz:NCTC10294_01471 or pib:BBD41_29180 or ngo:NGO1058

25. 2',3'-Cyclic CMP 3'-nucleotidohydrolase, EC 3.1.4.16
   2',3'-Cyclic CMP + H2O <=> 3'-CMP + H+  (cytosol)
   Genes: vpn:A21D_00711

26. 3'-nucleotidase (3'-cMP), EC 3.1.3.6
   H2O + 3'-CMP => Phosphate + Cytidine  (cytosol)
   Genes: vpn:A21D_00711

27. CARBPSYN-RXN, EC 6.3.5.5
   H2O + 2 ATP + L-Glutamine + H2CO3 => Carbamoylphosphate + 2 ADP + Phosphate + L-Glutamate + 2 H+  (cytosol)
   Genes: haxi:HAALTHF_04080n or ngo:NGO0048 or ngk:NGK_0067

28. ASPCARBTRANS-RXN, EC 2.1.3.2
   L-Aspartate + Carbamoylphosphate => N-Carbamoyl-L-aspartate + Phosphate + H+  (cytosol)
   Genes: ngo:NGO1876 or smag:AN936_04810 or ngk:NGK_2390

29. Dihydroorotase, EC 3.5.2.3
   H+ + N-Carbamoyl-L-aspartate <=> H2O + S-Dihydroorotate  (cytosol)
   Genes: ngo:NGO0255

30. (S)-dihydroorotate:quinone oxidoreductase, EC 1.3.5.2
   S-Dihydroorotate + Chinone <=> Orotate + Quinol  (cytosol)
   Genes: ngk:NGK_2521

31. (S)-Dihydroorotate:Nad+ Oxidoreductase, EC 1.3.1.14, 1.3.3.2
   NAD + S-Dihydroorotate <=> NADH + H+ + Orotate  (cytosol)
   Genes: barb:AOA66_1659

32. OPRT, EC 2.4.2.10
   PPi + H+ + Orotidylic acid <=> PRPP + Orotate  (cytosol)
   Genes: ngk:NGK_0037

33. UMP diphosphorylase, EC 2.4.2.9
   Uracil + PRPP => PPi + H+ + UMP  (cytosol)
   Genes: ngo:NGO0353

34. Ump Kinase, EC 2.7.4.14, 2.7.4.22, 2.7.4.4
   UMP + ATP + H+ <=> UDP + ADP  (cytosol)
   Genes: ngo:NGO0605 or ngo:NGO1973

35. Rxnqt-4150, EC 3.1.3.5
   H2O + UMP => Uridine + Phosphate  (cytosol)
   Genes: vpn:A21D_00711 or bana:BARAN1_0251 or hip:CGSHiEE_04680 or ncz:NCTC10294_01471 or pib:BBD41_29180 or ngo:NGO1058

36. 5,6-Dihydrouracil:NAD+ oxidoreductase, EC 1.3.1.1
   Hydrouracil + NAD <=> Uracil + NADH + H+  (cytosol)
   Genes: cpor:BED41_04860

37. 5,6-Dihydrothymine:NAD+ oxidoreductase, EC 1.3.1.1
   Dihydrothymine + NAD <=> Thymine + NADH + H+  (cytosol)
   Genes: cpor:BED41_04860

38. 5-Methylcytosine aminohydrolase, EC 3.5.4.1
   5-Methylcytosine + H2O + H+ <=> Thymine + NH3  (cytosol)
   Genes: nma:NMA1129

39. Cytidine-5'-Monophosphate Phosphoribohydrolase, EC 3.2.2.10
   H2O + CMP <=> Cytosine + alpha-D-Ribose 5-phosphate  (cytosol)
   Genes: awd:AWOD_I_0577

40. Cytosine aminohydrolase, EC 3.5.4.1
   H2O + H+ + Cytosine => NH3 + Uracil  (cytosol)
   Genes: nma:NMA1129

41. Atp:2'-Deoxy-5-Hydroxymethylcytidine-5'-Diphosphate Phosphotransferase, EC 2.7.4.6
   2'-Deoxy-5-hydroxymethylcytidine-5'-diphosphate + ATP <=> 2'-Deoxy-5-hydroxymethylcytidine-5'-triphosphate + ADP  (cytosol)
   Genes: ngo:NGO0597

42. ODCase, EC 4.1.1.23
   Orotidylic acid + H+ => CO2 + UMP  (cytosol)
   Genes: ngo:NGO0401

43. 3-Hydroxypropionate:Nadp+ Oxidoreductase, EC 1.1.1.-, 1.1.1.298
   Hydracrylic acid + NADP <=> 3-Oxopropanoate + NADPH + H+  (cytosol)
   Genes: ngo:NGO1079

Genes: ngo:NGO0605, ngo:NGO1973, ngk:NGK_2521, ngo:NGO0221, gct:GC56T3_0826, ngk:NGK_0631, vpn:A21D_00711, bana:BARAN1_0251, hip:CGSHiEE_04680, ncz:NCTC10294_01471, pib:BBD41_29180, ngo:NGO1058, haxi:HAALTHF_04080n, ngo:NGO0048, ngk:NGK_0067, ngo:NGO1212, cpor:BED41_04860, ngo:NGO1876, smag:AN936_04810, ngk:NGK_2390, ngo:NGO0353, awd:AWOD_I_0577, myv:G155_13275, sali:L593_11230, ngo:NGO0580, git:C6V83_10585, ipo:Ilyop_2474, ngk:NGK_1302, nmi:NMO_1131, noc:Noc_2527, ngo:NGO0597, ngo:NGO0255, barb:AOA66_1659, ngo:NGO0401, nma:NMA1129, ngo:NGO0239, ngo:NGO1079, ngk:NGK_1590, ngo:NGO0421, ngk:NGK_0037